Nitrogen metabolism in an organism or community that the file does not name
Subsystem of SRR9222021.asm1 (Gibbons-Lab/2021_microbiome_course_data), a genome-scale metabolic model of an organism or community that the file does not name. It holds 11 reactions and 8 genes.
The model file names no subsystems; reactions are grouped by the subsystem or pathway that their identifiers have in BiGG, VMH, KEGG or MetaCyc, so a group may be only a fragment of its pathway.

1. Agmatine deaminase, EC 3.5.3.12
   Agmatine + H2O -> N-Carbamoylputrescine + Ammonium  (cytosol)
   Genes: k141_35_280

2. N-carbamoylputrescine amidohydrolase
   N-Carbamoylputrescine + 2 H2O + H+ -> Bicarbonate + Ammonium + Putrescine  (cytosol)
   Genes: k141_35_279

3. Allantoinase, EC 3.5.2.5
   Allantoin + H2O -> Allantoate + H+  (cytosol)
   Genes: k141_123_11

4. Glycine cleavage system, cytosol, EC 1.4.4.2, 1.8.1.4, 2.1.2.10
   CO2 + 5,10-Methylenetetrahydrofolate + Nicotinamide adenine dinucleotide - reduced + Ammonium -> Glycine + Nicotinamide adenine dinucleotide + 5,6,7,8-Tetrahydrofolate  (cytosol)
   Genes: k141_128_118

5. NADH:flavorubredoxin oxidoreductase, EC 1.7.1.14
   H+ + Nicotinamide adenine dinucleotide - reduced + 2 Nitric oxide -> H2O + Nitrous oxide + Nicotinamide adenine dinucleotide  (cytosol)
   Genes: k141_121_32 and k141_123_88

6. Nitrite Reductase (NADPH), EC 1.7.1.4
   5 H+ + 3 Nicotinamide adenine dinucleotide phosphate - reduced + Nitrite -> 2 H2O + 3 Nicotinamide adenine dinucleotide phosphate + Ammonium  (cytosol)
   Genes: k141_123_88

7. Nitrite reductase (NADH)
   4 H+ + 3 Nicotinamide adenine dinucleotide - reduced + Nitrite -> H2O + 3 Nicotinamide adenine dinucleotide + Ammonium hydroxide  (cytosol)
   Genes: k141_123_88

8. Nitrite reductase (NADPH), EC 1.7.1.4
   4 H+ + 3 Nicotinamide adenine dinucleotide phosphate - reduced + Nitrite -> H2O + 3 Nicotinamide adenine dinucleotide phosphate + Ammonium hydroxide  (cytosol)
   Genes: k141_123_88

9. Ureidoglycolate hydrolase, EC 3.5.1.116, 3.5.3.19
   H2O + 2 H+ + (-)-Ureidoglycolate -> CO2 + Glyoxylate + 2 Ammonium  (cytosol)

10. Glutamate dehydrogenase (NAD), EC 1.4.1.2, 1.4.1.3, 1.4.1.4
   L-Glutamate + H2O + Nicotinamide adenine dinucleotide <-> 2-Oxoglutarate + 2 H+ + Nicotinamide adenine dinucleotide - reduced + Ammonia  (cytosol)
   Genes: k141_131_42

11. L-glutamate ferredoxin oxidoreductase, EC 1.4.7.1
   2-Oxoglutarate + 2 Reduced ferredoxin + L-Glutamine + 2 H+ -> 2 Oxidized ferredoxin + 2 L-Glutamate  (cytosol)
   Genes: k141_35_259